One subsystem of Rhodosporidium toruloides-GEM_v1.3.0 (ranaabarghout/kinGEMs), a genome-scale metabolic model of Rhodotorula toruloides NP11: 12 reactions and 23 genes.
The model file names no subsystems; reactions are grouped by the subsystem or pathway that their identifiers have in BiGG, VMH, KEGG or MetaCyc, so a group may be only a fragment of its pathway.

1. acetyl-CoA ACP transacylase
   acetyl-CoA + ACP1 => acetyl-ACP + CoA  (mitochondrion)
   Genes: RHTO_01048
   KEGG R01624; MetaNetX MNXR95376
   Note: Included by getModelFromHomology

2. ATP synthase, EC 3.6.3.14
   ADP [mitochondrion] + 3 H+ [cytoplasm] + phosphate [mitochondrion] => ATP [mitochondrion] + 2 H+ [mitochondrion] + H2O [mitochondrion]
   Rhea 13065;24440; KEGG R00086; MetaNetX MNXR96131;MNXR102870;MNXR123954;MNXR126199;MNXR132719;MNXR132720
   Note: Modeling reaction required for intercellular transport, gene unknown

3. ATPase, cytosolic, EC 3.6.1.5, 3.6.3.6
   ATP [cytoplasm] + H2O [cytoplasm] => ADP [cytoplasm] + H+ [extracellular] + phosphate [cytoplasm]
   Genes: RHTO_00390
   Rhea 13065;24440; KEGG R00086; MetaNetX MNXR96131;MNXR102870;MNXR126199
   Note: Included by getModelFromHomology

4. Heme O synthase, EC 2.5.1.-
   farnesyl diphosphate + ferroheme b + H2O => diphosphate + heme o  (mitochondrion)
   Genes: RHTO_04291
   Rhea 28070; MetaNetX MNXR100596
   Note: Included by getModelFromHomology

5. inorganic diphosphatase, EC 3.6.1.1
   diphosphate + H2O => H+ + 2 phosphate  (cytoplasm)
   Genes: RHTO_00177
   Rhea 24576; KEGG R00004; MetaNetX MNXR100808
   Note: Included by getModelFromHomology

6. inorganic diphosphatase, EC 3.6.1.1
   diphosphate + H2O => H+ + 2 phosphate  (mitochondrion)
   Genes: RHTO_00177
   Rhea 24576; KEGG R00004; MetaNetX MNXR100808
   Note: Included by getModelFromHomology

7. succinate dehydrogenase (ubiquinone-6), EC 1.3.5.1
   succinate + ubiquinone-6 => fumarate + ubiquinol-6  (mitochondrion)
   Genes: RHTO_00723 and RHTO_05714 and RHTO_00534 and RHTO_06068
   MetaNetX MNXR104627
   Note: Included by getModelFromHomology

8. V-ATPase, Golgi, EC 3.1.-.-, 3.6.3.14
   ATP [cytoplasm] + H+ [cytoplasm] + H2O [cytoplasm] => ADP [cytoplasm] + 2 H+ [Golgi] + phosphate [cytoplasm]
   Rhea 13065;24440; KEGG R00086; MetaNetX MNXR96131;MNXR102870;MNXR123954;MNXR126199;MNXR132719;MNXR132720
   Note: Modeling reaction required for intercellular transport, gene unknown

9. V-ATPase, vacuole, EC 3.1.-.-, 3.6.3.14
   ATP [cytoplasm] + H+ [cytoplasm] + H2O [cytoplasm] => ADP [cytoplasm] + 2 H+ [vacuole] + phosphate [cytoplasm]
   Rhea 13065;24440; KEGG R00086; MetaNetX MNXR96131;MNXR102870;MNXR123954;MNXR126199;MNXR132719;MNXR132720
   Note: Modeling reaction required for intercellular transport, gene unknown

10. NADH dehydrogenase (complex I), EC 1.6.5.3
   5 H+ [mitochondrion] + NADH [mitochondrion] + ubiquinone-6 [mitochondrion] => 4 H+ [cytoplasm] + NAD [mitochondrion] + ubiquinol-6 [mitochondrion]
   Genes: RHTO_00906 and RHTO_00668 and RHTO_07027
   MetaNetX MNXR101868;MNXR101869

11. ferrocytochrome-c:oxygen oxidoreductase, EC 1.9.3.1
   ferrocytochrome c [mitochondrion] + 1.266 H+ [mitochondrion] + 0.25 oxygen [mitochondrion] => ferricytochrome c [mitochondrion] + 0.633 H+ [cytoplasm] + 0.5 H2O [mitochondrion]
   Genes: COX1 and COX2 and COX3 and RHTO_00755 and RHTO_05208 and RHTO_04577 and RHTO_01605 and RHTO_03666 and RHTO_01854 and RHTO_06415 and RHTO_06298 and RHTO_04910
   KEGG R00081; MetaNetX MNXR138955
   Note: Identified from homology, manual curation

12. ubiquinol:ferricytochrome c reductase, EC 1.10.2.2
   2 ferricytochrome c [mitochondrion] + 1.266 H+ [mitochondrion] + ubiquinol-6 [mitochondrion] => 2 ferrocytochrome c [mitochondrion] + 2.532 H+ [cytoplasm] + ubiquinone-6 [mitochondrion]
   Note: Modeling reaction required for intercellular transport, gene unknown

Subsystem: Oxidative phosphorylation